Bacillus anthracis str. 'Ames Ancestor' SEED model (ModelSEED/ProjectNotebooks): Folate Biosynthesis
Organism: Bacillus anthracis str. 'Ames Ancestor'
14 reactions and 13 genes.

- Dihydroneopterin ⇌ Glycolaldehyde + 6-hydroxymethyl dihydropterin in the cytosol. 2-Amino-4-hydroxy-6-(D-erythro-1,2,3-trihydroxypropyl)-7,8- (EC 4.1.2.25), encoded by peg.377.
- ATP + 6-hydroxymethyl dihydropterin ⇌ AMP + 2-Amino-4-hydroxy-6-hydroxymethyl-7-8-dihydropteridinediphosphate in the cytosol. ATP:2-amino-4-hydroxy-6-hydroxymethyl-7,8-dihydropteridine (EC 2.7.6.3), encoded by peg.378.
- ABEE + 2-Amino-4-hydroxy-6-hydroxymethyl-7-8-dihydropteridinediphosphate → PPi + Dihydropteroate in the cytosol. 2-Amino-4-hydroxy-6-hydroxymethyl-7,8-dihydropteridine- (EC 2.5.1.15), encoded by peg.376.
- ABEE + 6-hydroxymethyl dihydropterin ⇌ H2O + Dihydropteroate in the cytosol. 2-Amino-4-hydroxy-6-hydroxymethyl-7,8-dihydropteridine:4- (EC 2.5.1.15), encoded by peg.376.
- ATP + L-Glutamate + Dihydropteroate → ADP + Phosphate + H+ + Dihydrofolate in the cytosol. 7,8-dihydropteroate:L-glutamate ligase (ADP-forming) (EC 6.3.2.12), encoded by peg.4636.
- NADP + Tetrahydrofolate ⇌ NADPH + H+ + Dihydrofolate in the cytosol. 5,6,7,8-Tetrahydrofolate:NADP+ oxidoreductase (EC 1.5.1.3), encoded by (peg.2363) or (peg.916).
- NADP + Dihydrofolate ⇌ NADPH + H+ + Folate in the cytosol. Dihydrofolate:NADP+ oxidoreductase (EC 1.5.1.3), encoded by (peg.2363) or (peg.916).
- H2O + Glycine + 5-10-Methylenetetrahydrofolate ⇌ L-Serine + Tetrahydrofolate in the cytosol. 5,10-Methylenetetrahydrofolate:glycine hydroxymethyltransferase (EC 2.1.2.1), encoded by peg.5450.
- ATP + L-Glutamate + Tetrahydrofolate → ADP + Phosphate + H+ + THF-L-glutamate in the cytosol. Tetrahydrofolate:L-glutamate gamma-ligase (ADP-forming) (EC 6.3.2.17), encoded by peg.4636.
- ATP + Formate + Tetrahydrofolate ⇌ ADP + Phosphate + 10-Formyltetrahydrofolate in the cytosol. Formate:tetrahydrofolate ligase (ADP-forming) (EC 3.5.4.9), encoded by peg.2241.
- H2O + 5-10-Methenyltetrahydrofolate ⇌ H+ + 10-Formyltetrahydrofolate in the cytosol. 5,10-Methenyltetrahydrofolate 5-hydrolase(decyclizing) (EC 3.5.4.9), encoded by (peg.2241) or (peg.4367).
- NADP + 5-10-Methylenetetrahydrofolate ⇌ NADPH + 5-10-Methenyltetrahydrofolate in the cytosol. 5,10-methylenetetrahydrofolate:NADP+ oxidoreductase (EC 1.5.1.5), encoded by peg.4367.
- L-Glutamine + Chorismate ⇌ L-Glutamate + ADC in the cytosol. chorismate:L-glutamine aminotransferase (EC 2.6.1.85), encoded by (peg.1457) or (peg.373) or (peg.374).
- ADC → Pyruvate + H+ + ABEE in the cytosol. 4-amino-4-deoxychorismate pyruvate-lyase (EC 4.1.3.38), encoded by peg.375.